Nucleotide salvage pathway in Streptococcus agalactiae LMG 15085
Subsystem of AGORA2 Streptococcus agalactiae LMG 15085, a genome-scale metabolic model of Streptococcus agalactiae LMG 15085, version 2.01. It holds 4 reactions and 8 genes.

1. Adenine Phosphoribosyltransferase, EC 2.4.2.7, 2.4.2.8
   Adenine + 5-Phospho-alpha-D-ribose 1-diphosphate => AMP + Diphosphate  (cytosol)
   Genes: QOR44_RS06015 or SAG0084_RS115335

2. Guanine Phosphoribosyltransferase, EC 2.4.2.22, 2.4.2.7, 2.4.2.8
   Guanine + 5-Phospho-alpha-D-ribose 1-diphosphate => GMP + Diphosphate  (cytosol)
   Genes: hpt or SAG0084_RS116995

3. Hypoxanthine Phosphoribosyltransferase (Hypoxanthine), EC 2.4.2.8
   Hypoxanthine + 5-Phospho-alpha-D-ribose 1-diphosphate => IMP + Diphosphate  (cytosol)
   Genes: hpt or SAG0084_RS116995

4. uracil phosphoribosyltransferase, EC 2.4.2.9
   5-Phospho-alpha-D-ribose 1-diphosphate + uracil => Diphosphate + UMP  (cytosol)
   Genes: (SAG0084_RS115965 or upp or WP_000155913.1 or SAG0084_RS112625) and SAG0084_RS115965

Genes: QOR44_RS06015, SAG0084_RS115335, hpt, SAG0084_RS116995, SAG0084_RS115965, upp, WP_000155913.1, SAG0084_RS112625